Transport, Outer Membrane Porin in an organism or community that the file does not name
Subsystem of bin5.mdl (vicru93/Community-scale-metabolic-modelling-in-AD), a genome-scale metabolic model of an organism or community that the file does not name. It holds 4 reactions.
The model file names no subsystems; reactions are grouped by the subsystem or pathway that their identifiers have in BiGG, VMH, KEGG or MetaCyc, so a group may be only a fragment of its pathway.

1. Ammonia transport via diffusion
   NH3 [extracellular space] <=> NH3 [cytosol]
   Rhea 28749; MetaNetX MNXR101950

2. O2 transport via diffusion
   O2 [extracellular space] => O2 [cytosol]
   MetaNetX MNXR102090

3. acetaldehyde transport via diffusion (extracellular to periplasm)
   Acetaldehyde [cytosol] <=> Acetaldehyde [extracellular space]
   MetaNetX MNXR95212

4. thiosulfate transport via diffusion (extracellular to periplasm)
   H2S2O3 [cytosol] <=> H2S2O3 [extracellular space]
   MetaNetX MNXR104966